Reactions with no subsystem in an organism or community that the file does not name (part 1 of 2)
Subsystem of curated_model_2017_09_19_15:13:03 (gulermalaria/iPfal17_curation), a genome-scale metabolic model of an organism or community that the file does not name. It holds 348 reactions and 223 genes.

1. G5SADr
   L Glutamate 5 semialdehyde <-> 1 Pyrroline 5 carboxylate + H2O + H  (cytoplasm)

2. aldehyde reductase
   D_Glyceraldehyde + H + Nicotinamide adenine dinucleotide phosphate reduced <-> Glycerol + Nicotinamide adenine dinucleotide phosphate  (cytoplasm)
   Genes: MAL13P1_324

3. Triose-phosphate isomerase
   Dihydroxyacetone_phosphate <-> Glyceraldehyde 3 phosphate  (apicoplast)
   Genes: PFC0831w

4. 1-deoxy-D-xylulose-5-phosphate synthase
   Glyceraldehyde 3 phosphate + H + Pyruvate -> CO2 + 1 deoxy D xylulose 5 phosphate  (apicoplast)
   Genes: MAL13P1_186

5. 1-deoxy-D-xylulose-5-phosphate reductoisomerase
   1 deoxy D xylulose 5 phosphate + H + Nicotinamide adenine dinucleotide phosphate reduced -> 2 C methyl D erythritol 4 phosphate + Nicotinamide adenine dinucleotide phosphate  (apicoplast)
   Genes: PF14_0641

6. 2-C-methyl-D-erythritol 4-phosphate cytidylyltransferase
   2 C methyl D erythritol 4 phosphate + CTP + H -> 4 cytidine 5 diphospho 2 C methyl D erythritol + Diphosphate  (apicoplast)
   Genes: PFA0340w

7. 4-(cytidine 5'-diphospho)-2-C-methyl-D-erythritol kinase
   4 cytidine 5 diphospho 2 C methyl D erythritol + ATP -> 2 phospho 4 cytidine 5 diphospho 2 C methyl D erythritol + ADP + H  (apicoplast)
   Genes: PFE0150c

8. 2-C-methyl-D-erythritol 2,4-cyclodiphosphate synthase
   2 phospho 4 cytidine 5 diphospho 2 C methyl D erythritol -> 2 C methyl D erythritol 2 4 cyclodiphosphate + CMP  (apicoplast)
   Genes: PFB0420w

9. MECDPDH2 ap
   2 C methyl D erythritol 2 4 cyclodiphosphate + Nicotinamide adenine dinucleotide phosphate reduced -> 1 hydroxy 2 methyl 2 E butenyl 4 diphosphate + H2O + Nicotinamide adenine dinucleotide phosphate  (apicoplast)
   Genes: PF10_0221

10. 4-hydroxy-3-methylbut-2-enyl diphosphate reductase
   1 hydroxy 2 methyl 2 E butenyl 4 diphosphate + H + Nicotinamide adenine dinucleotide phosphate reduced -> Dimethylallyl_diphosphate + H2O + Nicotinamide adenine dinucleotide phosphate  (apicoplast)
   Genes: PFA0225w

11. 4-hydroxy-3-methylbut-2-enyl diphosphate reductase
   1 hydroxy 2 methyl 2 E butenyl 4 diphosphate + H + Nicotinamide adenine dinucleotide phosphate reduced -> H2O + Isopentenyl_diphosphate + Nicotinamide adenine dinucleotide phosphate  (apicoplast)
   Genes: PFA0225w

12. glycerol-3-phosphate dehydrogenase (NAD+)
   Dihydroxyacetone_phosphate + H + Nicotinamide adenine dinucleotide reduced -> Glycerol 3 phosphate + Nicotinamide adenine dinucleotide  (apicoplast)
   Genes: PF11_0157

13. glycerol-3-phosphate O-acyltransferase
   Dodecanoyl ACP n C120ACP + Glycerol 3 phosphate -> 1 dodecanoyl sn glycerol 3 phosphate + acyl carrier protein  (apicoplast)
   Genes: PF13_0100 or PFL0620c

14. 1-acylglycerol-3-phosphate O-acyltransferase
   1 dodecanoyl sn glycerol 3 phosphate + Dodecanoyl ACP n C120ACP -> acyl carrier protein + 1 2 didodecanoyl sn glycerol 3 phosphate  (apicoplast)
   Genes: PF14_0421

15. [acyl-carrier-protein] S-malonyltransferase
   acyl carrier protein + Malonyl_CoA <-> Coenzyme_A + Malonyl acyl carrier protein  (apicoplast)
   Genes: PF13_0066

16. FACOAL100t2pp_ap
   ATP + Coenzyme_A + Decanoate n C100 -> AMP + Decanoyl CoA n C100CoA + Diphosphate  (apicoplast)
   Genes: MAL13P1_485 or PF07_0129 or PF14_0751 or PF14_0761 or PFB0685c or PFB0695c or PFC0050c or PFD0085c or PFE1250w or PFF0945c or PFL1880w or PFL2570w or PFL0035c

17. FACOAL120t2pp_ap
   ATP + Coenzyme_A + Dodecanoate n C120 -> AMP + Dodecanoyl CoA n C120CoA + Diphosphate  (apicoplast)
   Genes: MAL13P1_485 or PF07_0129 or PF14_0751 or PF14_0761 or PFB0685c or PFB0695c or PFC0050c or PFD0085c or PFE1250w or PFF0945c or PFL1880w or PFL2570w or PFL0035c

18. FACOAL140t2pp_ap
   ATP + Coenzyme_A + tetradecanoate n C140 -> AMP + Diphosphate + Tetradecanoyl CoA n C140CoA  (apicoplast)
   Genes: MAL13P1_485 or PF07_0129 or PF14_0751 or PF14_0761 or PFB0685c or PFB0695c or PFC0050c or PFD0085c or PFE1250w or PFF0945c or PFL1880w or PFL2570w or PFL0035c

19. FACOAL141t2pp_ap
   ATP + Coenzyme_A + tetradecenoate n C141 -> AMP + Diphosphate + Tetradecenoyl CoA n C141CoA  (apicoplast)
   Genes: MAL13P1_485 or PF07_0129 or PF14_0751 or PF14_0761 or PFB0685c or PFB0695c or PFC0050c or PFD0085c or PFE1250w or PFF0945c or PFL1880w or PFL2570w or PFL0035c

20. FACOAL160t2pp_ap
   ATP + Coenzyme_A + Hexadecanoate n C160 -> AMP + Palmitoyl CoA n C160CoA + Diphosphate  (apicoplast)
   Genes: MAL13P1_485 or PF07_0129 or PF14_0751 or PF14_0761 or PFB0685c or PFB0695c or PFC0050c or PFD0085c or PFE1250w or PFF0945c or PFL1880w or PFL2570w or PFL0035c

21. FACOAL161t2pp_ap
   ATP + Coenzyme_A + Hexadecenoate n C161 -> AMP + Hexadecenoyl CoA n C161CoA + Diphosphate  (apicoplast)
   Genes: MAL13P1_485 or PF07_0129 or PF14_0751 or PF14_0761 or PFB0685c or PFB0695c or PFC0050c or PFD0085c or PFE1250w or PFF0945c or PFL1880w or PFL2570w or PFL0035c

22. FACOAL180t2pp_ap
   ATP + Coenzyme_A + octadecanoate n C180 -> AMP + Diphosphate + Stearoyl CoA n C180CoA  (apicoplast)
   Genes: MAL13P1_485 or PF07_0129 or PF14_0751 or PF14_0761 or PFB0685c or PFB0695c or PFC0050c or PFD0085c or PFE1250w or PFF0945c or PFL1880w or PFL2570w or PFL0035c

23. FACOAL181t2pp_ap
   ATP + Coenzyme_A + octadecenoate n C181 -> AMP + Octadecenoyl CoA n C181CoA + Diphosphate  (apicoplast)
   Genes: MAL13P1_485 or PF07_0129 or PF14_0751 or PF14_0761 or PFB0685c or PFB0695c or PFC0050c or PFD0085c or PFE1250w or PFF0945c or PFL1880w or PFL2570w or PFL0035c

24. FACOAL60t2pp_ap
   ATP + Coenzyme_A + Hexanoate n C60 -> AMP + Hexanoyl CoA n C60CoA + Diphosphate  (apicoplast)
   Genes: MAL13P1_485 or PF07_0129 or PF14_0751 or PF14_0761 or PFB0685c or PFB0695c or PFC0050c or PFD0085c or PFE1250w or PFF0945c or PFL1880w or PFL2570w or PFL0035c

25. FACOAL80t2pp_ap
   ATP + Coenzyme_A + octanoate n C80 -> AMP + Octanoyl CoA n C80CoA + Diphosphate  (apicoplast)
   Genes: MAL13P1_485 or PF07_0129 or PF14_0751 or PF14_0761 or PFB0685c or PFB0695c or PFC0050c or PFD0085c or PFE1250w or PFF0945c or PFL1880w or PFL2570w or PFL0035c

26. PDH_ap
   Coenzyme_A + Nicotinamide adenine dinucleotide + Pyruvate -> Acetyl_CoA + CO2 + Nicotinamide adenine dinucleotide reduced  (apicoplast)
   Genes: (PF11_0256 or PF14_0441) and PF10_0407 and PFC0170c and (PF08_0066 or PFL1550w)

27. fatty-acid synthase
   Acetyl_CoA + 8 H + 3 Malonyl_CoA + 6 Nicotinamide adenine dinucleotide phosphate reduced -> 3 CO2 + 4 Coenzyme_A + 2 H2O + 6 Nicotinamide adenine dinucleotide phosphate + octanoate n C80  (apicoplast)
   Genes: PFB0505c or PFI1125c

28. fatty-acid synthase
   3 H + Malonyl_CoA + 2 Nicotinamide adenine dinucleotide phosphate reduced + octanoate n C80 -> CO2 + Coenzyme_A + Decanoate n C100 + H2O + 2 Nicotinamide adenine dinucleotide phosphate  (apicoplast)
   Genes: PFB0505c or PFI1125c

29. fatty-acid synthase
   Decanoate n C100 + 3 H + Malonyl_CoA + 2 Nicotinamide adenine dinucleotide phosphate reduced -> CO2 + Coenzyme_A + Dodecanoate n C120 + H2O + 2 Nicotinamide adenine dinucleotide phosphate  (apicoplast)
   Genes: PFB0505c or PFI1125c

30. fatty-acid synthase
   Dodecanoate n C120 + 3 H + Malonyl_CoA + 2 Nicotinamide adenine dinucleotide phosphate reduced -> CO2 + Coenzyme_A + H2O + 2 Nicotinamide adenine dinucleotide phosphate + tetradecanoate n C140  (apicoplast)
   Genes: PFB0505c or PFI1125c

31. fatty-acid synthase
   3 H + Malonyl_CoA + 2 Nicotinamide adenine dinucleotide phosphate reduced + tetradecanoate n C140 -> CO2 + Coenzyme_A + H2O + Hexadecanoate n C160 + 2 Nicotinamide adenine dinucleotide phosphate  (apicoplast)
   Genes: PFB0505c or PFI1125c

32. fatty-acid synthase
   3 H + Hexadecanoate n C160 + Malonyl_CoA + 2 Nicotinamide adenine dinucleotide phosphate reduced -> CO2 + Coenzyme_A + H2O + 2 Nicotinamide adenine dinucleotide phosphate + octadecanoate n C180  (apicoplast)
   Genes: PFB0505c or PFI1125c

33. fatty-acid synthase
   9 H + 3 Malonyl_CoA + 6 Nicotinamide adenine dinucleotide phosphate reduced + octadecanoate n C180 -> 3 CO2 + 3 Coenzyme_A + 3 H2O + 6 Nicotinamide adenine dinucleotide phosphate + tetracosanoate n C240  (apicoplast)
   Genes: PFB0505c or PFI1125c

34. fatty-acid synthase
   3 H + Malonyl_CoA + 2 Nicotinamide adenine dinucleotide phosphate reduced + tetracosanoate n C240 -> CO2 + Coenzyme_A + H2O + hexacosanoate n C260 + 2 Nicotinamide adenine dinucleotide phosphate  (apicoplast)
   Genes: PFB0505c or PFI1125c

35. beta-ketoacyl-acyl-carrier-protein synthase III
   Acetyl_CoA + H + Malonyl acyl carrier protein -> Acetoacetyl_ACP + CO2 + Coenzyme_A  (apicoplast)
   Genes: PFB0505c

36. 3OAR40_ap
   Acetoacetyl_ACP + H + Nicotinamide adenine dinucleotide phosphate reduced -> 3R 3 Hydroxyacyl acyl carrier protein + Nicotinamide adenine dinucleotide phosphate  (apicoplast)
   Genes: PFI1125c

37. Crotonoyl-[acyl-carrier-protein] hydratase
   3R 3 Hydroxyacyl acyl carrier protein -> But 2 enoyl acyl carrier protein + H2O  (apicoplast)
   Genes: PF13_0128

38. enoyl-[acyl-carrier-protein] reductase (NADH)
   But 2 enoyl acyl carrier protein + H + Nicotinamide adenine dinucleotide reduced -> Butyryl ACP n C40ACP + Nicotinamide adenine dinucleotide  (apicoplast)
   Genes: PFF0730c

39. 3OAS60_ap
   Butyryl ACP n C40ACP + H + Malonyl acyl carrier protein -> acyl carrier protein + Acetoacetyl_ACP + CO2  (apicoplast)
   Genes: PFF1275c

40. ACCOAC_ap
   Acetyl_CoA + ATP + Bicarbonate -> ADP + H + Malonyl_CoA + Phosphate  (apicoplast)
   Genes: PF14_0664 and PF14_0573 and PF10_0409

41. beta-ketoacyl-acyl-carrier-protein synthase I
   H + Malonyl acyl carrier protein + Octanoyl ACP n C80ACP -> 3 Oxodecanoyl acyl carrier protein + acyl carrier protein + CO2  (apicoplast)
   Genes: PFB0505c or PFF1275c

42. 3-oxoacyl-[acyl-carrier-protein] reductase
   3 Oxodecanoyl acyl carrier protein + H + Nicotinamide adenine dinucleotide phosphate reduced <-> R 3 Hydroxydecanoyl acyl carrier protein + Nicotinamide adenine dinucleotide phosphate  (apicoplast)
   Genes: PFI1125c

43. 3-Hydroxydecanoyl-[acyl-carrier-protein] dehydratase
   R 3 Hydroxydecanoyl acyl carrier protein -> H2O + trans Dec 2 enoyl acyl carrier protein  (apicoplast)
   Genes: PF13_0128

44. enoyl-[acyl-carrier-protein] reductase (NADH)
   H + Nicotinamide adenine dinucleotide reduced + trans Dec 2 enoyl acyl carrier protein -> Decanoyl ACP n C100ACP + Nicotinamide adenine dinucleotide  (apicoplast)
   Genes: PFF0730c

45. beta-ketoacyl-acyl-carrier-protein synthase I
   Decanoyl ACP n C100ACP + H + Malonyl acyl carrier protein -> 3 Oxododecanoyl acyl carrier protein + acyl carrier protein + CO2  (apicoplast)
   Genes: PFB0505c or PFF1275c

46. 3-oxoacyl-[acyl-carrier-protein] reductase
   3 Oxododecanoyl acyl carrier protein + H + Nicotinamide adenine dinucleotide phosphate reduced <-> R 3 Hydroxydodecanoyl acyl carrier protein + Nicotinamide adenine dinucleotide phosphate  (apicoplast)
   Genes: PFI1125c

47. 3-Hydroxypalmitoyl-[acyl-carrier-protein] dehydratase
   R 3 Hydroxydodecanoyl acyl carrier protein -> H2O + trans Dodec 2 enoyl acyl carrier protein  (apicoplast)
   Genes: PF13_0128

48. enoyl-[acyl-carrier-protein] reductase (NADH)
   H + Nicotinamide adenine dinucleotide reduced + trans Dodec 2 enoyl acyl carrier protein -> Dodecanoyl ACP n C120ACP + Nicotinamide adenine dinucleotide  (apicoplast)
   Genes: PFF0730c

49. beta-ketoacyl-acyl-carrier-protein synthase I
   Dodecanoyl ACP n C120ACP + H + Malonyl acyl carrier protein -> 3 Oxotetradecanoyl acyl carrier protein + acyl carrier protein + CO2  (apicoplast)
   Genes: PFB0505c or PFF1275c

50. 3-oxoacyl-[acyl-carrier-protein] reductase
   3 Oxotetradecanoyl acyl carrier protein + H + Nicotinamide adenine dinucleotide phosphate reduced <-> R 3 Hydroxytetradecanoyl acyl carrier protein + Nicotinamide adenine dinucleotide phosphate  (apicoplast)
   Genes: PFI1125c

51. 3-Hydroxypalmitoyl-[acyl-carrier-protein] dehydratase
   R 3 Hydroxytetradecanoyl acyl carrier protein -> H2O + trans Tetradec 2 enoyl acyl carrier protein  (apicoplast)
   Genes: PF13_0128

52. enoyl-[acyl-carrier-protein] reductase (NADH)
   H + Nicotinamide adenine dinucleotide reduced + trans Tetradec 2 enoyl acyl carrier protein -> Myristoyl ACP n C140ACP + Nicotinamide adenine dinucleotide  (apicoplast)
   Genes: PFF0730c

53. beta-ketoacyl-acyl-carrier-protein synthase I
   H + Malonyl acyl carrier protein + Myristoyl ACP n C140ACP -> 3 Oxohexadecanoyl acyl carrier protein + acyl carrier protein + CO2  (apicoplast)
   Genes: PFB0505c or PFF1275c

54. 3-oxoacyl-[acyl-carrier-protein] reductase
   3 Oxohexadecanoyl acyl carrier protein + H + Nicotinamide adenine dinucleotide phosphate reduced <-> R 3 hydroxypalmitoyl acyl carrier protein + Nicotinamide adenine dinucleotide phosphate  (apicoplast)
   Genes: PFI1125c

55. 3-Hydroxypalmitoyl-[acyl-carrier-protein] dehydratase
   R 3 hydroxypalmitoyl acyl carrier protein -> H2O + trans Hexadec 2 enoyl acyl carrier protein  (apicoplast)
   Genes: PF13_0128

56. enoyl-[acyl-carrier-protein] reductase (NADH)
   H + Nicotinamide adenine dinucleotide reduced + trans Hexadec 2 enoyl acyl carrier protein -> Nicotinamide adenine dinucleotide + Palmitoyl ACP n C160ACP  (apicoplast)
   Genes: PFF0730c

57. beta-ketoacyl-acyl-carrier-protein synthase I
   H + Malonyl acyl carrier protein + Palmitoyl ACP n C160ACP -> 3 Oxooctadecanoyl acyl carrier protein + acyl carrier protein + CO2  (apicoplast)
   Genes: PFB0505c or PFF1275c

58. 3-oxoacyl-[acyl-carrier-protein] reductase
   3 Oxooctadecanoyl acyl carrier protein + H + Nicotinamide adenine dinucleotide phosphate reduced <-> R 3 Hydroxyoctadecanoyl acyl carrier protein + Nicotinamide adenine dinucleotide phosphate  (apicoplast)
   Genes: PFI1125c

59. 3-Hydroxypalmitoyl-[acyl-carrier-protein] dehydratase
   R 3 Hydroxyoctadecanoyl acyl carrier protein -> H2O + trans octadec 2 enoyl acyl carrier protein  (apicoplast)
   Genes: PF13_0128

60. enoyl-[acyl-carrier-protein] reductase (NADH)
   H + Nicotinamide adenine dinucleotide reduced + trans octadec 2 enoyl acyl carrier protein -> Nicotinamide adenine dinucleotide + Octadecanoyl ACP n C180ACP  (apicoplast)
   Genes: PFF0730c

61. 1-acylglycerol-3-phosphate O-acyltransferase
   1 octadecanoyl sn glycerol 3 phosphate + Octadecanoyl ACP n C180ACP -> acyl carrier protein + 1 2 dioctadecanoyl sn glycerol 3 phosphate  (apicoplast)
   Genes: PF14_0421

62. glycerol-3-phosphate O-acyltransferase
   Glycerol 3 phosphate + Octadecanoyl ACP n C180ACP -> 1 octadecanoyl sn glycerol 3 phosphate + acyl carrier protein  (apicoplast)
   Genes: PF13_0100 or PFL0620c

63. 1-acylglycerol-3-phosphate O-acyltransferase
   1 hexadecanoyl sn glycerol 3 phosphate + Palmitoyl ACP n C160ACP -> acyl carrier protein + 1 2 dihexadecanoyl sn glycerol 3 phosphate  (apicoplast)
   Genes: PF14_0421

64. glycerol-3-phosphate O-acyltransferase
   Glycerol 3 phosphate + Palmitoyl ACP n C160ACP -> 1 hexadecanoyl sn glycerol 3 phosphate + acyl carrier protein  (apicoplast)
   Genes: PF13_0100 or PFL0620c

65. 1-acylglycerol-3-phosphate O-acyltransferase
   1 tetradecanoyl sn glycerol 3 phosphate + Myristoyl ACP n C140ACP -> acyl carrier protein + 1 2 ditetradecanoyl sn glycerol 3 phosphate  (apicoplast)
   Genes: PF14_0421

66. glycerol-3-phosphate O-acyltransferase
   Glycerol 3 phosphate + Myristoyl ACP n C140ACP -> 1 tetradecanoyl sn glycerol 3 phosphate + acyl carrier protein  (apicoplast)
   Genes: PF13_0100 or PFL0620c

67. 3-Hydroxydecanoyl-[acyl-carrier-protein] dehydratase
   trans Dec 2 enoyl acyl carrier protein <-> cis dec 3 enoyl acyl carrier protein n C101  (apicoplast)
   Genes: PF13_0128

68. beta-ketoacyl-acyl-carrier-protein synthase I
   cis dec 3 enoyl acyl carrier protein n C101 + H + Malonyl acyl carrier protein -> 3 oxo cis dodec 5 enoyl acyl carrier protein + acyl carrier protein + CO2  (apicoplast)
   Genes: PFB0505c or PFF1275c

69. 3-oxoacyl-[acyl-carrier-protein] reductase
   3 oxo cis dodec 5 enoyl acyl carrier protein + H + Nicotinamide adenine dinucleotide phosphate reduced -> R 3 hydroxy cis dodec 5 enoyl acyl carrier protein + Nicotinamide adenine dinucleotide phosphate  (apicoplast)
   Genes: PFI1125c

70. 3-Hydroxypalmitoyl-[acyl-carrier-protein] dehydratase
   R 3 hydroxy cis dodec 5 enoyl acyl carrier protein -> H2O + trans 3 cis 5 dodecenoyl acyl carrier protein  (apicoplast)
   Genes: PF13_0128

71. enoyl-[acyl-carrier-protein] reductase (NADH)
   H + Nicotinamide adenine dinucleotide reduced + trans 3 cis 5 dodecenoyl acyl carrier protein -> cis dodec 5 enoyl acyl carrier protein n C121 + Nicotinamide adenine dinucleotide  (apicoplast)
   Genes: PFF0730c

72. beta-ketoacyl-acyl-carrier-protein synthase I
   cis dodec 5 enoyl acyl carrier protein n C121 + H + Malonyl acyl carrier protein -> 3 oxo cis myristol 7 eoyl acyl carrier protein + acyl carrier protein + CO2  (apicoplast)
   Genes: PFB0505c or PFF1275c

73. 3-oxoacyl-[acyl-carrier-protein] reductase
   3 oxo cis myristol 7 eoyl acyl carrier protein + H + Nicotinamide adenine dinucleotide phosphate reduced -> R 3 hydroxy cis myristol 7 eoyl acyl carrier protein + Nicotinamide adenine dinucleotide phosphate  (apicoplast)
   Genes: PFI1125c

74. 3-Hydroxypalmitoyl-[acyl-carrier-protein] dehydratase
   R 3 hydroxy cis myristol 7 eoyl acyl carrier protein -> H2O + trans 3 cis 7 myristoleoyl acyl carrier protein  (apicoplast)
   Genes: PF13_0128

75. enoyl-[acyl-carrier-protein] reductase (NADH)
   H + Nicotinamide adenine dinucleotide reduced + trans 3 cis 7 myristoleoyl acyl carrier protein -> Nicotinamide adenine dinucleotide + cis tetradec 7 enoyl acyl carrier protein n C141  (apicoplast)
   Genes: PFF0730c

76. beta-ketoacyl-acyl-carrier-protein synthase I
   H + Malonyl acyl carrier protein + cis tetradec 7 enoyl acyl carrier protein n C141 -> 3 oxo cis palm 9 eoyl acyl carrier protein + acyl carrier protein + CO2  (apicoplast)
   Genes: PFB0505c or PFF1275c

77. 3-oxoacyl-[acyl-carrier-protein] reductase
   3 oxo cis palm 9 eoyl acyl carrier protein + H + Nicotinamide adenine dinucleotide phosphate reduced -> R 3 hydroxy cis palm 9 eoyl acyl carrier protein + Nicotinamide adenine dinucleotide phosphate  (apicoplast)
   Genes: PFI1125c

78. 3-Hydroxypalmitoyl-[acyl-carrier-protein] dehydratase
   R 3 hydroxy cis palm 9 eoyl acyl carrier protein -> H2O + trans 3 cis 9 palmitoleoyl acyl carrier protein  (apicoplast)
   Genes: PF13_0128

79. enoyl-[acyl-carrier-protein] reductase (NADH)
   H + Nicotinamide adenine dinucleotide reduced + trans 3 cis 9 palmitoleoyl acyl carrier protein -> cis hexadec 9 enoyl acyl carrier protein n C161 + Nicotinamide adenine dinucleotide  (apicoplast)
   Genes: PFF0730c

80. beta-ketoacyl-acyl-carrier-protein synthase I
   H + cis hexadec 9 enoyl acyl carrier protein n C161 + Malonyl acyl carrier protein -> 3 oxo cis vacc 11 enoyl acyl carrier protein + acyl carrier protein + CO2  (apicoplast)
   Genes: PFB0505c or PFF1275c

81. 3-oxoacyl-[acyl-carrier-protein] reductase
   3 oxo cis vacc 11 enoyl acyl carrier protein + H + Nicotinamide adenine dinucleotide phosphate reduced -> R 3 hydroxy cis vacc 11 enoyl acyl carrier protein + Nicotinamide adenine dinucleotide phosphate  (apicoplast)
   Genes: PFI1125c

82. 3-Hydroxypalmitoyl-[acyl-carrier-protein] dehydratase
   R 3 hydroxy cis vacc 11 enoyl acyl carrier protein -> H2O + trans 3 cis 11 vacceoyl acyl carrier protein  (apicoplast)
   Genes: PF13_0128

83. enoyl-[acyl-carrier-protein] reductase (NADH)
   H + Nicotinamide adenine dinucleotide reduced + trans 3 cis 11 vacceoyl acyl carrier protein -> Nicotinamide adenine dinucleotide + cis octadec 11 enoyl acyl carrier protein n C181  (apicoplast)
   Genes: PFF0730c

84. 1-acylglycerol-3-phosphate O-acyltransferase
   1 octadec 11 enoyl sn glycerol 3 phosphate + cis octadec 11 enoyl acyl carrier protein n C181 -> acyl carrier protein + 1 2 dioctadec 11 enoyl sn glycerol 3 phosphate  (apicoplast)
   Genes: PF14_0421

85. glycerol-3-phosphate O-acyltransferase
   Glycerol 3 phosphate + cis octadec 11 enoyl acyl carrier protein n C181 -> 1 octadec 11 enoyl sn glycerol 3 phosphate + acyl carrier protein  (apicoplast)
   Genes: PF13_0100 or PFL0620c

86. 1-acylglycerol-3-phosphate O-acyltransferase
   1 hexadec 9 enoyl sn glycerol 3 phosphate + cis hexadec 9 enoyl acyl carrier protein n C161 -> acyl carrier protein + 1 2 dihexadec 9 enoyl sn glycerol 3 phosphate  (apicoplast)
   Genes: PF14_0421

87. glycerol-3-phosphate O-acyltransferase
   Glycerol 3 phosphate + cis hexadec 9 enoyl acyl carrier protein n C161 -> 1 hexadec 9 enoyl sn glycerol 3 phosphate + acyl carrier protein  (apicoplast)
   Genes: PF13_0100 or PFL0620c

88. 1-acylglycerol-3-phosphate O-acyltransferase
   1 tetradec 7 enoyl sn glycerol 3 phosphate + cis tetradec 7 enoyl acyl carrier protein n C141 -> acyl carrier protein + 1 2 ditetradec 7 enoyl sn glycerol 3 phosphate  (apicoplast)
   Genes: PF14_0421

89. glycerol-3-phosphate O-acyltransferase
   Glycerol 3 phosphate + cis tetradec 7 enoyl acyl carrier protein n C141 -> 1 tetradec 7 enoyl sn glycerol 3 phosphate + acyl carrier protein  (apicoplast)
   Genes: PF13_0100 or PFL0620c

90. beta-ketoacyl-acyl-carrier-protein synthase I
   H + Hexanoyl ACP n C60ACP + Malonyl acyl carrier protein -> 3 Oxooctanoyl acyl carrier protein + acyl carrier protein + CO2  (apicoplast)
   Genes: PFB0505c or PFF1275c

91. 3-oxoacyl-[acyl-carrier-protein] reductase
   3 Oxooctanoyl acyl carrier protein + H + Nicotinamide adenine dinucleotide phosphate reduced <-> R 3 Hydroxyoctanoyl acyl carrier protein + Nicotinamide adenine dinucleotide phosphate  (apicoplast)
   Genes: PFI1125c

92. Crotonoyl-[acyl-carrier-protein] hydratase
   R 3 Hydroxyoctanoyl acyl carrier protein -> H2O + trans Oct 2 enoyl acyl carrier protein  (apicoplast)
   Genes: PF13_0128

93. enoyl-[acyl-carrier-protein] reductase (NADH)
   H + Nicotinamide adenine dinucleotide reduced + trans Oct 2 enoyl acyl carrier protein -> Nicotinamide adenine dinucleotide + Octanoyl ACP n C80ACP  (apicoplast)
   Genes: PFF0730c

94. KAS14_ap
   Acetyl_ACP + H + Malonyl acyl carrier protein -> acyl carrier protein + Acetoacetyl_ACP + CO2  (apicoplast)
   Genes: PFF1275c

95. pyruvate kinase
   ADP + H + Phosphoenolpyruvate -> ATP + Pyruvate  (apicoplast)
   Genes: PF10_0363

96. hexokinase
   ATP + D_Mannose -> ADP + H + D Mannose 6 phosphate  (cytoplasm)
   Genes: PFF1155w

97. Phosphoglucomutase
   alpha D Ribose 1 phosphate <-> alpha D Ribose 5 phosphate  (cytoplasm)
   Genes: PF10_0122

98. dephospho-CoA kinase
   ATP + Dephospho_CoA -> ADP + Coenzyme_A + H  (apicoplast)
   Genes: PF14_0415

99. coproporphyrinogen oxidase
   Coproporphyrinogen_III + 2 H + O2 -> 2 CO2 + 2 H2O + Protoporphyrinogen_IX  (mitochondria)
   Genes: PF11_0436

100. protoporphyrinogen oxidase
   1.5 O2 + Protoporphyrinogen_IX -> 3 H2O + Protoporphyrin  (mitochondria)
   Genes: PF10_0275

101. protoporphyrinogen oxidase
   3 Fumarate + Protoporphyrinogen_IX -> Protoporphyrin + 3 Succinate  (mitochondria)
   Genes: PF10_0275

102. Succinate-CoA ligase (ADP-forming)
   ATP + Coenzyme_A + Succinate <-> ADP + Phosphate + Succinyl_CoA  (mitochondria)
   Genes: PF14_0295

103. 5-aminolevulinate synthase
   Glycine + H + Succinyl_CoA -> 5 Amino 4 oxopentanoate + CO2 + Coenzyme_A  (mitochondria)
   Genes: PFL2210w

104. OIVD1 mt
   4 Methyl 2 oxopentanoate + Coenzyme_A + Nicotinamide adenine dinucleotide <-> CO2 + sovaleryl-CoA + Nicotinamide adenine dinucleotide reduced  (mitochondria)
   Genes: PFE0225w and PFC0170c and (PF08_0066 or PFL1550w)

105. OIVD2 mt
   3 Methyl 2 oxobutanoate + Coenzyme_A + Nicotinamide adenine dinucleotide -> CO2 + sobutyryl-CoA + Nicotinamide adenine dinucleotide reduced  (mitochondria)
   Genes: PFE0225w and PFC0170c and (PF08_0066 or PFL1550w)

106. OIVD3 mt
   S 3 Methyl 2 oxopentanoate + Coenzyme_A + Nicotinamide adenine dinucleotide -> 2-Methylbutanoyl-CoA + CO2 + Nicotinamide adenine dinucleotide reduced  (mitochondria)
   Genes: PFE0225w and PFC0170c and (PF08_0066 or PFL1550w)

107. AKGDH mt
   2_Oxoglutarate + Coenzyme_A + Nicotinamide adenine dinucleotide -> CO2 + Nicotinamide adenine dinucleotide reduced + Succinyl_CoA  (mitochondria)
   Genes: (PF08_0045 or PF13_0070) and PF13_0121 and (PF08_0066 or PFL1550w)

108. succinate-CoA ligase (GDP-forming)
   Coenzyme_A + GTP + Succinate <-> GDP + Phosphate + Succinyl_CoA  (mitochondria)
   Genes: PF11_0097

109. SUCD2_u6m_mt
   Ubiquinone_8 + Succinate <-> Fumarate + Ubiquinol_8  (mitochondria)
   Genes: PF10_0334 or PFL0630w

110. fumarate hydratase
   Fumarate + H2O <-> L_Malate  (mitochondria)
   Genes: PFI1340w

111. malate dehydrogenase (acceptor)
   L_Malate + Ubiquinone_8 -> Oxaloacetate + Ubiquinol_8  (mitochondria)
   Genes: PFF0815w

112. citrate (Si)-synthase
   Acetyl_CoA + H2O + Oxaloacetate -> Citrate + Coenzyme_A + H  (mitochondria)
   Genes: PF10_0218

113. aconitate hydratase
   Citrate <-> cis_Aconitate + H2O  (mitochondria)
   Genes: PF13_0229

114. aconitate hydratase
   cis_Aconitate + H2O <-> Isocitrate  (mitochondria)
   Genes: PF13_0229

115. isocitrate dehydrogenase (NADP+)
   Isocitrate + Nicotinamide adenine dinucleotide phosphate <-> 2_Oxoglutarate + CO2 + Nicotinamide adenine dinucleotide phosphate reduced  (mitochondria)
   Genes: PF13_0242

116. ferrochelatase
   Fe2 + Protoporphyrin -> 2 H + Protoheme  (apicoplast)
   Genes: MAL13P1_326

117. porphobilinogen synthase
   2 5 Amino 4 oxopentanoate -> 2 H2O + H + Porphobilinogen  (apicoplast)
   Genes: PF14_0381

118. hydroxymethylbilane synthase
   H2O + 4 Porphobilinogen -> Hydroxymethylbilane + 4 Ammonium  (apicoplast)
   Genes: PFL0480w

119. uroporphyrinogen-III synthase
   Hydroxymethylbilane -> H2O + Uroporphyrinogen_III  (apicoplast)

120. Uroporphyrinogen decarboxylase
   4 H + Uroporphyrinogen_III -> 4 CO2 + Coproporphyrinogen_III  (apicoplast)
   Genes: PFF0360w

121. coproporphyrinogen oxidase
   Coproporphyrinogen_III + 2 H + O2 -> 2 CO2 + 2 H2O + Protoporphyrinogen_IX  (apicoplast)
   Genes: PF11_0436

122. lipid10
   phosphatidylethanolamine <-> phosphatidylethanolamine didodecanoyl n C120 + phosphatidylethanolamine ditetradecanoyl n C140 + phosphatidylethanolamine ditetradec 7 enoyl n C141 + phosphatidylethanolamine dihexadecanoyl n C160 + phosphatidylethanolamine dihexadec 9enoyl n C161 + phosphatidylethanolamine dioctadecanoyl n C180 + phosphatidylethanolamine dioctadec 11 enoyl n C181  (extracellular)

123. lipid2
   LipidCoa <-> Decanoyl CoA n C100CoA + Dodecanoyl CoA n C120CoA + Hexadecenoyl CoA n C161CoA + Hexanoyl CoA n C60CoA + Octanoyl CoA n C80CoA + Octadecenoyl CoA n C181CoA + Palmitoyl CoA n C160CoA + Stearoyl CoA n C180CoA + Tetradecanoyl CoA n C140CoA + Tetradecenoyl CoA n C141CoA  (cytoplasm)

124. acoa_prod4
   Decanoyl CoA n C100CoA -> Acyl-CoA  (cytoplasm)

125. GAT_c
   Acyl-CoA + diacylglycerol -> Coenzyme_A + triacylglycerol  (cytoplasm)
   Genes: PFC0995c

126. acetyl-CoA C-acyltransferase
   3 Oxohexanoyl CoA + Coenzyme_A -> Acetyl_CoA + Butanoyl_CoA  (cytoplasm)
   Genes: PF14_0484

127. acoa_prod3
   Acetyl_CoA -> Acyl-CoA  (cytoplasm)

128. acoa_prod1
   Butanoyl_CoA -> Acyl-CoA  (cytoplasm)

129. acetyl-CoA C-acyltransferase
   3 Oxooctanoyl CoA + Coenzyme_A -> Acetyl_CoA + Hexanoyl CoA n C60CoA  (cytoplasm)
   Genes: PF14_0484

130. acoa_prod7
   Hexanoyl CoA n C60CoA -> Acyl-CoA  (cytoplasm)

131. acetyl-CoA C-acyltransferase
   3 Oxodecanoyl CoA + Coenzyme_A -> Acetyl_CoA + Octanoyl CoA n C80CoA  (cytoplasm)
   Genes: PF14_0484

132. acoa_prod9
   Octanoyl CoA n C80CoA -> Acyl-CoA  (cytoplasm)

133. acetyl-CoA C-acyltransferase
   3 Oxododecanoyl CoA + Coenzyme_A -> Acetyl_CoA + Decanoyl CoA n C100CoA  (cytoplasm)
   Genes: PF14_0484

134. acetyl-CoA C-acyltransferase
   3 Oxotetradecanoyl CoA + Coenzyme_A -> Acetyl_CoA + Dodecanoyl CoA n C120CoA  (cytoplasm)
   Genes: PF14_0484

135. acoa_prod5
   Dodecanoyl CoA n C120CoA -> Acyl-CoA  (cytoplasm)

136. acetyl-CoA C-acyltransferase
   3 Oxohexadecanoyl CoA + Coenzyme_A -> Acetyl_CoA + Tetradecanoyl CoA n C140CoA  (cytoplasm)
   Genes: PF14_0484

137. acoa_prod15
   Tetradecanoyl CoA n C140CoA -> Acyl-CoA  (cytoplasm)

138. acetyl-CoA C-acyltransferase
   3 Oxooctadecanoyl CoA + Coenzyme_A -> Acetyl_CoA + Palmitoyl CoA n C160CoA  (cytoplasm)
   Genes: PF14_0484

139. acoa_prod12
   Palmitoyl CoA n C160CoA -> Acyl-CoA  (cytoplasm)

140. biomass
   0.000223 10_Formyltetrahydrofolate [cytoplasm] + 0.000223 2 Octaprenyl 6 hydroxyphenol [mitochondria] + 0.01 2_Oxoglutarate [cytoplasm] + 0.1364 L_Alanine [cytoplasm] + 0.000223 S Adenosyl L methionine [cytoplasm] + 0.1349 L_Arginine [cytoplasm] + 0.6245 L_Asparagine [cytoplasm] + 0.2994 L_Aspartate [cytoplasm] + 60.01 ATP [cytoplasm] + 0.000576 Coenzyme_A [cytoplasm] + 0.0437 CTP [cytoplasm] + 0.0674 L_Cysteine [cytoplasm] + 0.02721 dATP [cytoplasm] + 0.00655 dCTP [cytoplasm] + 0.00655 dGTP [cytoplasm] + 0.02721 dTTP [cytoplasm] + 0.000223 Flavin adenine dinucleotide oxidized [cytoplasm] + 0.007106 Fe2 [cytoplasm] + 0.007106 Fe3 [cytoplasm] + 0.1353 L_Glutamine [cytoplasm] + 0.3505 L_Glutamate [cytoplasm] + 0.1827 Glycine [cytoplasm] + 0.003 Oxidized_glutathione [cytoplasm] + 0.087 Reduced_glutathione [cytoplasm] + 0.06241 GTP [cytoplasm] + 54.462 H2O [cytoplasm] + 0.1 hemozoin [extracellular] + 0.1063 L_Histidine [cytoplasm] + 0.3566 L_Isoleucine [cytoplasm] + 0.01 L_Lactate [extracellular] + 0.3405 L_Leucine [cytoplasm] + 0.1 lipid [cytoplasm] + 0.5124 L_Lysine [cytoplasm] + 0.01 L_Malate [cytoplasm] + 0.1019 L_Methionine [cytoplasm] + 0.000223 5 10 Methylenetetrahydrofolate [cytoplasm] + 0.001831 Nicotinamide adenine dinucleotide [cytoplasm] + 0.000447 Nicotinamide adenine dinucleotide phosphate [cytoplasm] + 0.011843 Ammonium [cytoplasm] + 0.1823 L_Phenylalanine [cytoplasm] + 0.000223 Protoheme [mitochondria] + 0.1085 L_Proline [cytoplasm] + 0.1 protein [cytoplasm] + 0.0479 Putrescine [cytoplasm] + 0.000223 Pyridoxal 5 phosphate [cytoplasm] + 0.000223 Riboflavin [cytoplasm] + 0.3055 L_Serine [cytoplasm] + 0.003948 Sulfate [cytoplasm] + 0.00959 Spermidine [cytoplasm] + 0.000223 5 6 7 8 Tetrahydrofolate [cytoplasm] + 0.000223 Thiamine_diphosphate [cytoplasm] + 0.2045 L_Threonine [cytoplasm] + 0.02095 L_Tryptophan [cytoplasm] + 0.1379 L_Tyrosine [cytoplasm] + 0.2219 UTP [cytoplasm] + 0.203 L_Valine [cytoplasm] -> 59.81 ADP [cytoplasm] + Biomass: total [cytoplasm] + 59.81 H [cytoplasm] + 59.806 Phosphate [cytoplasm] + 0.7739 Diphosphate [cytoplasm]